A KEGG organism pathway
Organism: Escherichia coli B C3029 (Prokaryotes > Bacteria > Enterobacteria > Escherichia)
The steps and any description are KEGG's general ones. This genome's genes are matched to them by orthology.

Reaction sequence 1:
1) L-Aspartate => Iminoaspartate. L-Aspartate + Oxygen <=> Iminoaspartate + Hydrogen peroxide (R00481, EC 1.4.3.16). Catalysed by L-aspartate oxidase: C3029_16985.
2) Iminoaspartate => Quinolinate. Quinolinate + 2 H2O + Orthophosphate <=> Iminoaspartate + Glycerone phosphate (R04292, EC 2.5.1.72). Catalysed by quinolinate synthase: C3029_07415.
3) Quinolinate => Nicotinate D-ribonucleotide. Nicotinate D-ribonucleotide + Diphosphate + CO2 <=> Quinolinate + 5-Phospho-alpha-D-ribose 1-diphosphate (R03348, EC 2.4.2.19). Catalysed by nicotinate-nucleotide pyrophosphorylase (carboxylating): C3029_04295.
4) Nicotinate D-ribonucleotide <=> Deamino-NAD+. ATP + Nicotinate D-ribonucleotide <=> Diphosphate + Deamino-NAD+ (R03005, EC 2.7.7.1, 2.7.7.18). Catalysed by nicotinate-nucleotide adenylyltransferase: C3029_06820; HTH-type transcriptional regulator, transcriptional repressor of NAD biosynthesis genes: C3029_03390.
5) Deamino-NAD+ => NAD+. ATP + Deamino-NAD+ + Ammonia <=> AMP + Diphosphate + NAD+ (R00189, EC 6.3.1.5). Catalysed by NAD+ synthase: nadE (C3029_13090).

Further reactions:
- Succinate semialdehyde => Succinate. Succinate semialdehyde + NAD+ + H2O <=> Succinate + NADH + H+ (R00713, EC 1.2.1.16, 1.2.1.24). Catalysed by succinate-semialdehyde dehydrogenase / glutarate-semialdehyde dehydrogenase: gabD (C3029_17265); succinate-semialdehyde dehydrogenase: C3029_11995.
- Succinate semialdehyde => Succinate. Succinate semialdehyde + NADP+ + H2O <=> Succinate + NADPH + H+ (R00714, EC 1.2.1.16, 1.2.1.79). Catalysed by succinate-semialdehyde dehydrogenase / glutarate-semialdehyde dehydrogenase: gabD; succinate-semialdehyde dehydrogenase: C3029_11995.
- Nicotinate D-ribonucleotide <=> Nicotinate. Nicotinate D-ribonucleotide + Diphosphate + ADP + Orthophosphate <=> Nicotinate + 5-Phospho-alpha-D-ribose 1-diphosphate + ATP + H2O + H+ (R01724, EC 6.3.4.21). Catalysed by nicotinate phosphoribosyltransferase: C3029_09070.
- Nicotinate D-ribonucleotide => Nicotinate D-ribonucleoside. Nicotinate D-ribonucleotide + H2O <=> Nicotinate D-ribonucleoside + Orthophosphate (R03346, EC 3.1.3.5). Catalysed by 5'-nucleotidase: C3029_06980; 5'/3'-nucleotidase: surE (C3029_17685); 5'-nucleotidase / UDP-sugar diphosphatase: ushA (C3029_06010).
- Nicotinate D-ribonucleoside <=> Nicotinate. Nicotinate D-ribonucleoside + Orthophosphate <=> Nicotinate + alpha-D-Ribose 1-phosphate + H+ (R02295, EC 2.4.2.1). Catalysed by purine-nucleoside phosphorylase: deoD (C3029_03420).
- Deamino-NAD+ => Nicotinate D-ribonucleotide. Deamino-NAD+ + H2O <=> AMP + Nicotinate D-ribonucleotide (R03004, EC 3.6.1.22, 3.6.1.9). Catalysed by NAD+ diphosphatase: nudC (C3029_01615); nucleoside triphosphate diphosphatase: mazG (C3029_17840).
- Nicotinamide => Nicotinate. Nicotinamide + H2O <=> Nicotinate + Ammonia (R01268, EC 3.5.1.19). Catalysed by nicotinamidase/pyrazinamidase: C3029_13245.
- NAD+ => Nicotinamide D-ribonucleotide. NAD+ + H2O <=> AMP + Nicotinamide D-ribonucleotide (R00103, EC 3.6.1.22, 3.6.1.9). Catalysed by NAD+ diphosphatase: nudC; nucleoside triphosphate diphosphatase: mazG.
- Nicotinamide D-ribonucleotide <=> NAD+. ATP + Nicotinamide D-ribonucleotide <=> Diphosphate + NAD+ (R00137, EC 2.7.7.1, 2.7.7.18). Catalysed by nicotinate-nucleotide adenylyltransferase: C3029_06820; HTH-type transcriptional regulator, transcriptional repressor of NAD biosynthesis genes: C3029_03390.
- NAD+ => NADP+. ATP + NAD+ <=> ADP + NADP+ (R00104, EC 2.7.1.23). Catalysed by NAD+ kinase: ppnK (C3029_17195).
- NAD+ <=> NADP+. NADPH + NAD+ <=> NADP+ + NADH (R00112, EC 1.6.1.1). Catalysed by NAD(P) transhydrogenase: C3029_01440.
- NAD+ => Nicotinamide. NAD+ + Histone N6-acetyl-L-lysine + H2O <=> Nicotinamide + Histone-L-lysine + O-Acetyl-ADP-ribose + H+ (R10633, EC 2.3.1.286). Catalysed by NAD-dependent protein deacetylase/lipoamidase: C3029_10065.
- NAD+ => Nicotinamide. NAD+ + Protein N6-acetyl-L-lysine + H2O <=> Nicotinamide + Protein lysine + O-Acetyl-ADP-ribose + H+ (R10634, EC 2.3.1.286). Catalysed by NAD-dependent protein deacetylase/lipoamidase: C3029_10065.
- NAD+ <=> NADP+. NADPH + NAD+ + H+ <=> NADP+ + NADH + H+ (R13176, EC 7.1.1.1). Catalysed by proton-translocating NAD(P)+ transhydrogenase subunit alpha: pntA (C3029_12365); proton-translocating NAD(P)+ transhydrogenase subunit beta: pntB (C3029_12360).
- Nicotinamide D-ribonucleotide => Nicotinate D-ribonucleotide. Nicotinamide D-ribonucleotide + H2O <=> Nicotinate D-ribonucleotide + Ammonia (R02322, EC 3.5.1.42). Catalysed by nicotinamide-nucleotide amidase: C3029_17460.
- Nicotinamide D-ribonucleotide => Nicotinamide-beta-riboside. Nicotinamide D-ribonucleotide + H2O <=> Nicotinamide-beta-riboside + Orthophosphate (R02323, EC 3.1.3.5). Catalysed by 5'-nucleotidase: C3029_06980; 5'/3'-nucleotidase: surE; 5'-nucleotidase / UDP-sugar diphosphatase: ushA.
- Nicotinamide-beta-riboside <=> Nicotinamide. Nicotinamide-beta-riboside + Orthophosphate <=> Nicotinamide + alpha-D-Ribose 1-phosphate (R02294, EC 2.4.2.1). Catalysed by purine-nucleoside phosphorylase: deoD.
- Nicotinamide-beta-riboside => Nicotinamide D-ribonucleotide. ATP + Nicotinamide-beta-riboside <=> ADP + Nicotinamide D-ribonucleotide (R02324, EC 2.7.1.22). Catalysed by HTH-type transcriptional regulator, transcriptional repressor of NAD biosynthesis genes: C3029_03390.

Compounds on the reference map, across all species:
NAD+; NADP+; Pyruvate; Succinate; L-Aspartate; Glycerone phosphate; Fumarate; Nicotinamide; Propanoate; Succinate semialdehyde; Nicotinate; 4-Aminobutanoate; Nicotinamide D-ribonucleotide; Nicotine; Deamino-NAD+; 2,3-Dimethylmaleate; 6-Hydroxynicotinate; (S)-6-Hydroxynicotine; 2,5-Dihydroxypyridine; Nicotinate D-ribonucleotide; 6-Hydroxypseudooxynicotine; Maleic acid; Maleamate; Methylitaconate; 1-Methylnicotinamide; 2-Methyleneglutarate; (R)-6-Hydroxynicotine; 2,6-Dihydroxypyridine; Nicotinamide-beta-riboside; 2,3,6-Trihydroxypyridine; (2R,3S)-2,3-Dimethylmalate; Quinolinate; 6-Oxo-1,4,5,6-tetrahydronicotinate; Nicotinurate; Iminoaspartate; Nicotinate D-ribonucleoside; N1-Methyl-2-pyridone-5-carboxamide; N1-Methyl-4-pyridone-5-carboxamide; 1-Methylpyrrolinium; 2,6-Dihydroxynicotinate; 2,6-Dihydroxypseudooxynicotine; 4-Methylaminobutyrate; 2,6-Dihydroxy-N-methylmyosmine; Blue pigment; 2-Formylglutarate; (R)-Nicotine; (S)-2-(Hydroxymethyl)glutarate; N-Formylmaleamic acid; 4-Oxo-1-(3-pyridyl)-1-butanone; 3-Succinoylpyridine; 6-Hydroxy-3-succinoylpyridine; Pseudooxynicotine; 3,3'-Bipyridine-2,2',5,5',6,6'-hexol; 5-(N-Methyl-4,5-dihydro-1H-pyrrol-2-yl)pyridin-2-ol; N-Methylmyosmine

Name of this pathway: Nicotinate and nicotinamide metabolism - Escherichia coli B C3029
KEGG pathway ecob00760
Class: Metabolism > Metabolism of cofactors and vitamins

Modules complete in this genome:
- NAD biosynthesis, aspartate => quinolinate => NAD (M00115)

Related pathways:
- Citrate cycle (TCA cycle); Alanine, aspartate and glutamate metabolism; Tryptophan metabolism; Pyruvate metabolism; C5-Branched dibasic acid metabolism
